Transport, periplasmatic in Escherichia coli KTE162 (part 4 of 6)
Subsystem of AGORA2 Escherichia coli KTE162, a genome-scale metabolic model of Escherichia coli KTE162, version 2.01. It holds 1139 reactions.

reaction | equation | compartment | EC | gene rule | PMID
Glycine betaine transport via proton symport, reversible, periplasmatic | glycine betaine [periplasm] + H+ [periplasm] <-> glycine betaine [cytosol] + H+ [cytosol] | several | - | - | -
Glycerol 3-phosphate diffusion extracellular to periplasm | Glycerol 3-phosphate [extracellular space] <-> Glycerol 3-phosphate [periplasm] | several | - | - | -
sn-Glycerol 3-phosphate transport via ABC system, periplasmatic | ATP [cytosol] + Glycerol 3-phosphate [periplasm] + H2O [cytosol] -> ADP [cytosol] + Glycerol 3-phosphate [cytosol] + H+ [cytosol] + phosphate [cytosol] | several | 3.6.3.20 | - | -
glycerol-3-phosphate transport in via proton symport irreversible, periplasmatic | Glycerol 3-phosphate [periplasm] + H+ [periplasm] -> Glycerol 3-phosphate [cytosol] + H+ [cytosol] | several | - | - | -
glycolate diffusion extracellular to periplasm | glycolate [extracellular space] <-> glycolate [periplasm] | several | - | - | -
glycolate transport via proton symport, reversible, periplasmatic | glycolate [periplasm] + H+ [periplasm] <-> glycolate [cytosol] + H+ [cytosol] | several | - | - | -
Gly-Cys diffusion extracellular to periplasm | Gly-Cys [extracellular space] <-> Gly-Cys [periplasm] | several | - | - | -
Gly-Cys ABC transporter, periplasmatic | ATP [cytosol] + Gly-Cys [periplasm] + H2O [cytosol] -> ADP [cytosol] + Gly-Cys [cytosol] + H+ [cytosol] + phosphate [cytosol] | several | - | - | -
Glycerol diffusion extracellular to periplasm | Glycerol [extracellular space] <-> Glycerol [periplasm] | several | - | - | -
Glycerol Transport via Channel, periplasmatic | Glycerol [cytosol] <-> Glycerol [periplasm] | several | - | - | -
Glycyl-L-glutamine diffusion extracellular to periplasm | Glycyl-L-glutamine [extracellular space] <-> Glycyl-L-glutamine [periplasm] | several | - | - | -
Glycyl-L-glutamine transport via ABC system, periplasmatic | ATP [cytosol] + Glycyl-L-glutamine [periplasm] + H2O [cytosol] -> ADP [cytosol] + Glycyl-L-glutamine [cytosol] + H+ [cytosol] + phosphate [cytosol] | several | - | - | -
Glycyl-L-glutamate diffusion extracellular to periplasm | Glycyl-L-glutamate [extracellular space] <-> Glycyl-L-glutamate [periplasm] | several | - | - | -
Glycyl-L-glutamate transport via ABC system, periplasmatic | ATP [cytosol] + Glycyl-L-glutamate [periplasm] + H2O [cytosol] -> ADP [cytosol] + Glycyl-L-glutamate [cytosol] + H+ [cytosol] + phosphate [cytosol] | several | - | - | -
Glycylleucine diffusion extracellular to periplasm | Glycylleucine [extracellular space] <-> Glycylleucine [periplasm] | several | - | - | -
Transport of Glycylleucine by the Apical Pept1 Amino Acid Transporters, periplasmatic | Glycylleucine [periplasm] + H+ [periplasm] -> Glycylleucine [cytosol] + H+ [cytosol] | several | - | - | -
Glycyl-L-methionine diffusion extracellular to periplasm | Glycyl-L-methionine [extracellular space] <-> Glycyl-L-methionine [periplasm] | several | - | - | -
Glycyl-L-methionine transport via ABC system, periplasmatic | ATP [cytosol] + Glycyl-L-methionine [periplasm] + H2O [cytosol] -> ADP [cytosol] + Glycyl-L-methionine [cytosol] + H+ [cytosol] + phosphate [cytosol] | several | - | - | -
Glycylphenylalanine diffusion extracellular to periplasm | Glycylphenylalanine [extracellular space] <-> Glycylphenylalanine [periplasm] | several | - | - | -
Glycyl-L-phenylalanine transport via ABC system, periplasmatic | ATP [cytosol] + Glycylphenylalanine [periplasm] + H2O [cytosol] -> ADP [cytosol] + Glycylphenylalanine [cytosol] + H+ [cytosol] + phosphate [cytosol] | several | - | - | -
Glycylproline diffusion extracellular to periplasm | Glycylproline [extracellular space] <-> Glycylproline [periplasm] | several | - | - | -
Glycyl-L-proline transport via ABC system, periplasmatic | ATP [cytosol] + Glycylproline [periplasm] + H2O [cytosol] -> ADP [cytosol] + Glycylproline [cytosol] + H+ [cytosol] + phosphate [cytosol] | several | - | - | -
Glycyl-L-tyrosine diffusion extracellular to periplasm | Glycyl-L-tyrosine [extracellular space] <-> Glycyl-L-tyrosine [periplasm] | several | - | - | -
Glycyl-L-tyrosine transport via ABC system, periplasmatic | ATP [cytosol] + Glycyl-L-tyrosine [periplasm] + H2O [cytosol] -> ADP [cytosol] + Glycyl-L-tyrosine [cytosol] + H+ [cytosol] + phosphate [cytosol] | several | - | - | -
Glycine diffusion extracellular to periplasm | Glycine [extracellular space] <-> Glycine [periplasm] | several | - | - | -
Glycine Reversible Transport via Proton Symport, periplasmatic | Glycine [periplasm] + H+ [periplasm] <-> Glycine [cytosol] + H+ [cytosol] | several | - | - | -
Gemfibrozil 1-O-Beta-Glucuronide diffusion extracellular to periplasm | Gemfibrozil 1-O-Beta-Glucuronide [extracellular space] <-> Gemfibrozil 1-O-Beta-Glucuronide [periplasm] | several | - | - | -
Glucuronate transport in via proton symport Gemfibrozil 1-O-Beta-Glucuronide, periplasmatic | Gemfibrozil 1-O-Beta-Glucuronide [periplasm] + H+ [periplasm] -> Gemfibrozil 1-O-Beta-Glucuronide [cytosol] + H+ [cytosol] | several | - | - | -
M3 Glucuronide diffusion extracellular to periplasm | M3 Glucuronide [extracellular space] <-> M3 Glucuronide [periplasm] | several | - | - | -
Glucuronate transport in via proton symport M3 Glucuronide, periplasmatic | M3 Glucuronide [periplasm] + H+ [periplasm] -> M3 Glucuronide [cytosol] + H+ [cytosol] | several | - | - | -
beta-glucuronidase reaction product export Gemfibrozil M3 (Benzoic Acid Metabolite), periplasmatic | Gemfibrozil M3 (Benzoic Acid Metabolite) [cytosol] -> Gemfibrozil M3 (Benzoic Acid Metabolite) [periplasm] | several | - | - | -
Gemfibrozil M3 (Benzoic Acid Metabolite) diffusion extracellular to periplasm | Gemfibrozil M3 (Benzoic Acid Metabolite) [extracellular space] <-> Gemfibrozil M3 (Benzoic Acid Metabolite) [periplasm] | several | - | - | -
M2 Glucuronide diffusion extracellular to periplasm | M2 Glucuronide [extracellular space] <-> M2 Glucuronide [periplasm] | several | - | - | -
Glucuronate transport in via proton symport M2 Glucuronide, periplasmatic | M2 Glucuronide [periplasm] + H+ [periplasm] -> M2 Glucuronide [cytosol] + H+ [cytosol] | several | - | - | -
beta-glucuronidase reaction product export Gemfibrozil M2 (Benzyl Alcohol Metabolite), periplasmatic | Gemfibrozil M2 (Benzyl Alcohol Metabolite) [cytosol] -> Gemfibrozil M2 (Benzyl Alcohol Metabolite) [periplasm] | several | - | - | -
Gemfibrozil M2 (Benzyl Alcohol Metabolite) diffusion extracellular to periplasm | Gemfibrozil M2 (Benzyl Alcohol Metabolite) [extracellular space] <-> Gemfibrozil M2 (Benzyl Alcohol Metabolite) [periplasm] | several | - | - | -
M1 Glucuronide diffusion extracellular to periplasm | M1 Glucuronide [extracellular space] <-> M1 Glucuronide [periplasm] | several | - | - | -
Glucuronate transport in via proton symport M1 Glucuronide, periplasmatic | M1 Glucuronide [periplasm] + H+ [periplasm] -> M1 Glucuronide [cytosol] + H+ [cytosol] | several | - | - | -
beta-glucuronidase reaction product export Gemfibrozil M1 (4-Ring Hydroxylated Metabolite), periplasmatic | Gemfibrozil M1 (4-Ring Hydroxylated Metabolite) [cytosol] -> Gemfibrozil M1 (4-Ring Hydroxylated Metabolite) [periplasm] | several | - | - | -
Gemfibrozil M1 (4-Ring Hydroxylated Metabolite) diffusion extracellular to periplasm | Gemfibrozil M1 (4-Ring Hydroxylated Metabolite) [extracellular space] <-> Gemfibrozil M1 (4-Ring Hydroxylated Metabolite) [periplasm] | several | - | - | -
beta-glucuronidase reaction product export Gemfibrozil, periplasmatic | Gemfibrozil [cytosol] -> Gemfibrozil [periplasm] | several | - | - | -
Gemfibrozil diffusion extracellular to periplasm | Gemfibrozil [extracellular space] <-> Gemfibrozil [periplasm] | several | - | - | -
Guanosine diffusion extracellular to periplasm | Guanosine [extracellular space] <-> Guanosine [periplasm] | several | - | - | -
Guanosine Transport in via Proton Symport Reversible, periplasmatic | Guanosine [periplasm] + H+ [periplasm] <-> Guanosine [cytosol] + H+ [cytosol] | several | - | - | -
glucuronide-thiomethyl-acetaminophen conjugate diffusion extracellular to periplasm | glucuronide-thiomethyl-acetaminophen conjugate [extracellular space] <-> glucuronide-thiomethyl-acetaminophen conjugate [periplasm] | several | - | - | -
Glucuronate transport in via proton symport glucuronide-thiomethyl-acetaminophen conjugate, periplasmatic | glucuronide-thiomethyl-acetaminophen conjugate [periplasm] + H+ [periplasm] -> glucuronide-thiomethyl-acetaminophen conjugate [cytosol] + H+ [cytosol] | several | - | - | -
Water diffusion extracellular to periplasm | H2O [extracellular space] <-> H2O [periplasm] | several | - | - | -
H2O Transport via Diffusion, periplasmatic | H2O [periplasm] <-> H2O [cytosol] | several | - | - | -
hydrogen transport, periplasmatic | Hydrogen [cytosol] <-> Hydrogen [periplasm] | several | - | - | -
Hydrogen diffusion extracellular to periplasm | Hydrogen [extracellular space] <-> Hydrogen [periplasm] | several | - | - | -
Hexadecanoate (n-C16:0) diffusion extracellular to periplasm | Hexadecanoate (n-C16:0) [extracellular space] <-> Hexadecanoate (n-C16:0) [periplasm] | several | - | - | -
Hexadecanoate transport via proton symport, periplasmatic | H+ [periplasm] + Hexadecanoate (n-C16:0) [periplasm] -> H+ [cytosol] + Hexadecanoate (n-C16:0) [cytosol] | several | - | - | -
hexanesulfonate diffusion extracellular to periplasm | hexanesulfonate [extracellular space] <-> hexanesulfonate [periplasm] | several | - | - | -
hexanesulfonate transport via ABC system, periplasmatic | ATP [cytosol] + H2O [cytosol] + hexanesulfonate [periplasm] -> ADP [cytosol] + H+ [cytosol] + hexanesulfonate [cytosol] + phosphate [cytosol] | several | - | - | -
Mercury (Hg+2) ABC transporter, periplasmatic | ATP [cytosol] + H2O [cytosol] + Hg2+ [cytosol] -> ADP [cytosol] + H+ [cytosol] + Hg2+ [periplasm] + phosphate [cytosol] | several | - | - | -
Hg2+ diffusion extracellular to periplasm | Hg2+ [extracellular space] <-> Hg2+ [periplasm] | several | - | - | -
L-histidine diffusion extracellular to periplasm | L-histidine [extracellular space] <-> L-histidine [periplasm] | several | - | - | -
Transport of L-Histidine by Y+ Transporter, periplasmatic | L-histidine [cytosol] <-> L-histidine [periplasm] | several | - | - | -
L-histidine transport via ABC system, periplasmatic | ATP [cytosol] + H2O [cytosol] + L-histidine [periplasm] -> ADP [cytosol] + H+ [cytosol] + L-histidine [cytosol] + phosphate [cytosol] | several | 3.6.3.21 | - | -
L histidine transport in via proton symport, periplasmatic | H+ [periplasm] + L-histidine [periplasm] -> H+ [cytosol] + L-histidine [cytosol] | several | - | - | -
Hesperetin 3,7-Diglucuronide diffusion extracellular to periplasm | Hesperetin 3,7-Diglucuronide [extracellular space] <-> Hesperetin 3,7-Diglucuronide [periplasm] | several | - | - | -
Glucuronate transport in via proton symport Hesperetin 3 7-Diglucuronide, periplasmatic | H+ [periplasm] + Hesperetin 3,7-Diglucuronide [periplasm] -> H+ [cytosol] + Hesperetin 3,7-Diglucuronide [cytosol] | several | - | - | -
Hesperetin 3-O-Glucuronide 7-Sulfate diffusion extracellular to periplasm | Hesperetin 3-O-Glucuronide 7-Sulfate [extracellular space] <-> Hesperetin 3-O-Glucuronide 7-Sulfate [periplasm] | several | - | - | -
Glucuronate transport in via proton symport Hesperetin 3-O-Glucuronide 7-Sulfate, periplasmatic | H+ [periplasm] + Hesperetin 3-O-Glucuronide 7-Sulfate [periplasm] -> H+ [cytosol] + Hesperetin 3-O-Glucuronide 7-Sulfate [cytosol] | several | - | - | -
Hesperetin 3-O-Glucuronide (Aglycone Of Hesperidin) diffusion extracellular to periplasm | Hesperetin 3-O-Glucuronide (Aglycone Of Hesperidin) [extracellular space] <-> Hesperetin 3-O-Glucuronide (Aglycone Of Hesperidin) [periplasm] | several | - | - | -
Glucuronate transport in via proton symport Hesperetin 3-O-Glucuronide (Aglycone Of Hesperidin), periplasmatic | H+ [periplasm] + Hesperetin 3-O-Glucuronide (Aglycone Of Hesperidin) [periplasm] -> H+ [cytosol] + Hesperetin 3-O-Glucuronide (Aglycone Of Hesperidin) [cytosol] | several | - | - | -
beta-glucuronidase reaction product export Hesperetin 3-O-Glucuronide (Aglycone Of Hesperidin), periplasmatic | Hesperetin 3-O-Glucuronide (Aglycone Of Hesperidin) [cytosol] -> Hesperetin 3-O-Glucuronide (Aglycone Of Hesperidin) [periplasm] | several | - | - | -
beta-glucuronidase reaction product export Hesperetin 3-O-Sulfate, periplasmatic | Hesperetin 3-O-Sulfate [cytosol] -> Hesperetin 3-O-Sulfate [periplasm] | several | - | - | -
Hesperetin 3-O-Sulfate diffusion extracellular to periplasm | Hesperetin 3-O-Sulfate [extracellular space] <-> Hesperetin 3-O-Sulfate [periplasm] | several | - | - | -
Hesperetin 7-O-Glucuronide 3-Sulfate diffusion extracellular to periplasm | Hesperetin 7-O-Glucuronide 3-Sulfate [extracellular space] <-> Hesperetin 7-O-Glucuronide 3-Sulfate [periplasm] | several | - | - | -
Glucuronate transport in via proton symport Hesperetin 7-O-Glucuronide 3-Sulfate, periplasmatic | H+ [periplasm] + Hesperetin 7-O-Glucuronide 3-Sulfate [periplasm] -> H+ [cytosol] + Hesperetin 7-O-Glucuronide 3-Sulfate [cytosol] | several | - | - | -
Hesperetin 7-O-Glucuronide (Aglycone Of Hesperidin) diffusion extracellular to periplasm | Hesperetin 7-O-Glucuronide (Aglycone Of Hesperidin) [extracellular space] <-> Hesperetin 7-O-Glucuronide (Aglycone Of Hesperidin) [periplasm] | several | - | - | -
Glucuronate transport in via proton symport Hesperetin 7-O-Glucuronide (Aglycone Of Hesperidin), periplasmatic | H+ [periplasm] + Hesperetin 7-O-Glucuronide (Aglycone Of Hesperidin) [periplasm] -> H+ [cytosol] + Hesperetin 7-O-Glucuronide (Aglycone Of Hesperidin) [cytosol] | several | - | - | -
beta-glucuronidase reaction product export Hesperetin 7-O-Glucuronide (Aglycone Of Hesperidin), periplasmatic | Hesperetin 7-O-Glucuronide (Aglycone Of Hesperidin) [cytosol] -> Hesperetin 7-O-Glucuronide (Aglycone Of Hesperidin) [periplasm] | several | - | - | -
beta-glucuronidase reaction product export Hesperetin 7-O-Sulfate, periplasmatic | Hesperetin 7-O-Sulfate [cytosol] -> Hesperetin 7-O-Sulfate [periplasm] | several | - | - | -
Hesperetin 7-O-Sulfate diffusion extracellular to periplasm | Hesperetin 7-O-Sulfate [extracellular space] <-> Hesperetin 7-O-Sulfate [periplasm] | several | - | - | -
beta-glucuronidase reaction product export Hesperetin, periplasmatic | Hesperetin [cytosol] -> Hesperetin [periplasm] | several | - | - | -
Hesperetin diffusion extracellular to periplasm | Hesperetin [extracellular space] <-> Hesperetin [periplasm] | several | - | - | -
Hypoxanthine diffusion extracellular to periplasm | Hypoxanthine [extracellular space] <-> Hypoxanthine [periplasm] | several | - | - | -
Hypoxanthine transport irreversible, periplasmatic | Hypoxanthine [periplasm] -> Hypoxanthine [cytosol] | several | - | - | -
proton diffusion extracellular to periplasm | H+ [extracellular space] <-> H+ [periplasm] | several | - | - | -
ibuprofen acyl glucuronide diffusion extracellular to periplasm | ibuprofen acyl glucuronide [extracellular space] <-> ibuprofen acyl glucuronide [periplasm] | several | - | - | -
Glucuronate transport in via proton symport ibuprofen acyl glucuronide, periplasmatic | H+ [periplasm] + ibuprofen acyl glucuronide [periplasm] -> H+ [cytosol] + ibuprofen acyl glucuronide [cytosol] | several | - | - | -
beta-glucuronidase reaction product export ibuprofen-S, periplasmatic | ibuprofen-S [cytosol] -> ibuprofen-S [periplasm] | several | - | - | -
ibuprofen-S diffusion extracellular to periplasm | ibuprofen-S [extracellular space] <-> ibuprofen-S [periplasm] | several | - | - | -
L-Idonate diffusion extracellular to periplasm | L-Idonate [extracellular space] <-> L-Idonate [periplasm] | several | - | - | -
L-idonate transport via proton symport, reversible, periplasmatic | H+ [periplasm] + L-Idonate [periplasm] <-> H+ [cytosol] + L-Idonate [cytosol] | several | 3.6.3 | - | -
L-isoleucine diffusion extracellular to periplasm | L-isoleucine [extracellular space] <-> L-isoleucine [periplasm] | several | - | - | -
L-isoleucine transport via ABC system, periplasmatic | ATP [cytosol] + H2O [cytosol] + L-isoleucine [periplasm] -> ADP [cytosol] + H+ [cytosol] + L-isoleucine [cytosol] + phosphate [cytosol] | several | - | - | -
L-isoleucine reversible transport via proton symport, periplasmatic | H+ [periplasm] + L-isoleucine [periplasm] <-> H+ [cytosol] + L-isoleucine [cytosol] | several | - | - | -
Indomethacin Glucuronide diffusion extracellular to periplasm | Indomethacin Glucuronide [extracellular space] <-> Indomethacin Glucuronide [periplasm] | several | - | - | -
Glucuronate transport in via proton symport Indomethacin Glucuronide, periplasmatic | H+ [periplasm] + Indomethacin Glucuronide [periplasm] -> H+ [cytosol] + Indomethacin Glucuronide [cytosol] | several | - | - | -
beta-glucuronidase reaction product export Indomethacin, periplasmatic | Indomethacin [cytosol] -> Indomethacin [periplasm] | several | - | - | -
Indomethacin diffusion extracellular to periplasm | Indomethacin [extracellular space] <-> Indomethacin [periplasm] | several | - | - | -
indole-3-acetate diffusion extracellular to periplasm | indole-3-acetate [extracellular space] <-> indole-3-acetate [periplasm] | several | - | - | -
Indole-3-acetate transport in via proton symport reversible, periplasmatic | H+ [periplasm] + indole-3-acetate [periplasm] <-> H+ [cytosol] + indole-3-acetate [cytosol] | several | - | - | -
Indole diffusion extracellular to periplasm | Indole [extracellular space] <-> Indole [periplasm] | several | - | - | -
Indole transport via proton symport, reversible, periplasmatic | H+ [periplasm] + Indole [periplasm] <-> H+ [cytosol] + Indole [cytosol] | several | - | - | -
Inosine diffusion extracellular to periplasm | Inosine [extracellular space] <-> Inosine [periplasm] | several | - | - | -
Inosine Transport in via Proton Symport, Reversible, periplasmatic | H+ [periplasm] + Inosine [periplasm] <-> H+ [cytosol] + Inosine [cytosol] | several | - | - | -
Indanyl Glucuronide M1 diffusion extracellular to periplasm | Indanyl Glucuronide M1 [extracellular space] <-> Indanyl Glucuronide M1 [periplasm] | several | - | - | -
Glucuronate transport in via proton symport Indanyl Glucuronide M1, periplasmatic | H+ [periplasm] + Indanyl Glucuronide M1 [periplasm] -> H+ [cytosol] + Indanyl Glucuronide M1 [cytosol] | several | - | - | -
beta-glucuronidase reaction product export Indinavir, periplasmatic | Indinavir [cytosol] -> Indinavir [periplasm] | several | - | - | -
Indinavir diffusion extracellular to periplasm | Indinavir [extracellular space] <-> Indinavir [periplasm] | several | - | - | -
Isethionic acid diffusion extracellular to periplasm | Isethionic acid [extracellular space] <-> Isethionic acid [periplasm] | several | - | - | -
isethionate transport via ABC system, periplasmatic | ATP [cytosol] + H2O [cytosol] + Isethionic acid [periplasm] -> ADP [cytosol] + H+ [cytosol] + Isethionic acid [cytosol] + phosphate [cytosol] | several | - | - | -
Isoniazid diffusion extracellular to periplasm | Isoniazid [extracellular space] <-> Isoniazid [periplasm] | several | - | - | -
Isoniazid permease, periplasmatic | Isoniazid [periplasm] <-> Isoniazid [cytosol] | several | - | - | -
Isosorbide 5-Mononitrate 2-Beta-D-Glucuronide diffusion extracellular to periplasm | Isosorbide 5-Mononitrate 2-Beta-D-Glucuronide [extracellular space] <-> Isosorbide 5-Mononitrate 2-Beta-D-Glucuronide [periplasm] | several | - | - | -
Glucuronate transport in via proton symport Isosorbide 5-Mononitrate 2-Beta-D-Glucuronide, periplasmatic | H+ [periplasm] + Isosorbide 5-Mononitrate 2-Beta-D-Glucuronide [periplasm] -> H+ [cytosol] + Isosorbide 5-Mononitrate 2-Beta-D-Glucuronide [cytosol] | several | - | - | -
beta-glucuronidase reaction product export Isosorbide 5-Mononitrate, periplasmatic | Isosorbide 5-Mononitrate [cytosol] -> Isosorbide 5-Mononitrate [periplasm] | several | - | - | -
Isosorbide 5-Mononitrate  diffusion extracellular to periplasm | Isosorbide 5-Mononitrate [extracellular space] <-> Isosorbide 5-Mononitrate [periplasm] | several | - | - | -
Ketoprofen Glucuronide diffusion extracellular to periplasm | Ketoprofen Glucuronide [extracellular space] <-> Ketoprofen Glucuronide [periplasm] | several | - | - | -
Glucuronate transport in via proton symport Ketoprofen Glucuronide, periplasmatic | H+ [periplasm] + Ketoprofen Glucuronide [periplasm] -> H+ [cytosol] + Ketoprofen Glucuronide [cytosol] | several | - | - | -
beta-glucuronidase reaction product export Ketoprofen (2-(3-Benzoylphenyl)Propionic Acid), periplasmatic | Ketoprofen (2-(3-Benzoylphenyl)Propionic Acid) [cytosol] -> Ketoprofen (2-(3-Benzoylphenyl)Propionic Acid) [periplasm] | several | - | - | -
Ketoprofen (2-(3-Benzoylphenyl)Propionic Acid) diffusion extracellular to periplasm | Ketoprofen (2-(3-Benzoylphenyl)Propionic Acid) [extracellular space] <-> Ketoprofen (2-(3-Benzoylphenyl)Propionic Acid) [periplasm] | several | - | - | -
potassium diffusion extracellular to periplasm | potassium [extracellular space] <-> potassium [periplasm] | several | - | - | -
potassium transport via uniport reversible (facilitated diffusion), periplasmatic | potassium [periplasm] <-> potassium [cytosol] | several | - | - | -
potassium proton antiporter irreversible, periplasmatic | H+ [periplasm] + potassium [cytosol] -> H+ [cytosol] + potassium [periplasm] | several | - | - | -
Lactulose diffusion extracellular to periplasm | Lactulose [extracellular space] <-> Lactulose [periplasm] | several | - | - | -
Lactulose transport via proton symport, periplasmatic | H+ [periplasm] + Lactulose [periplasm] <-> H+ [cytosol] + Lactulose [cytosol] | several | - | - | -
D-lactate diffusion extracellular to periplasm | D-lactate [extracellular space] <-> D-lactate [periplasm] | several | - | - | -
D-Lactate Transport via Proton Symport, periplasmatic | H+ [periplasm] + D-lactate [periplasm] <-> H+ [cytosol] + D-lactate [cytosol] | several | - | - | -
L-lactate diffusion extracellular to periplasm | L-lactate [extracellular space] <-> L-lactate [periplasm] | several | - | - | -
L-Lactate Reversible Transport via Proton Symport, periplasmatic | H+ [periplasm] + L-lactate [periplasm] <-> H+ [cytosol] + L-lactate [cytosol] | several | - | - | -
Lactose diffusion extracellular to periplasm | Lactose [extracellular space] <-> Lactose [periplasm] | several | - | - | -
lactose transport via ABC system (import), periplasmatic | ATP [cytosol] + H2O [cytosol] + Lactose [periplasm] -> ADP [cytosol] + H+ [cytosol] + Lactose [cytosol] + phosphate [cytosol] | several | - | - | -
L-cysteate(1-) diffusion extracellular to periplasm | L-cysteate(1-) [extracellular space] <-> L-cysteate(1-) [periplasm] | several | - | - | -
L-cysteate transport via ABC system, periplasmatic | L-cysteate(1-) [periplasm] + ATP [cytosol] + H2O [cytosol] -> L-cysteate(1-) [cytosol] + ADP [cytosol] + H+ [cytosol] + phosphate [cytosol] | several | - | - | -
L-leucine diffusion extracellular to periplasm | L-leucine [extracellular space] <-> L-leucine [periplasm] | several | - | - | -
L-leucine transport via ABC system, periplasmatic | ATP [cytosol] + H2O [cytosol] + L-leucine [periplasm] -> ADP [cytosol] + H+ [cytosol] + L-leucine [cytosol] + phosphate [cytosol] | several | - | - | -
L-leucine reversible transport via proton symport, periplasmatic | H+ [periplasm] + L-leucine [periplasm] <-> H+ [cytosol] + L-leucine [cytosol] | several | - | - | -
beta-glucuronidase reaction product export Losartan-E3174/ losartan-M6, periplasmatic | Losartan-E3174/ losartan-M6 [cytosol] -> Losartan-E3174/ losartan-M6 [periplasm] | several | - | - | -
Losartan-E3174/ losartan-M6 diffusion extracellular to periplasm | Losartan-E3174/ losartan-M6 [extracellular space] <-> Losartan-E3174/ losartan-M6 [periplasm] | several | - | - | -
Losartan-N1-glucuronide diffusion extracellular to periplasm | Losartan-N1-glucuronide [extracellular space] <-> Losartan-N1-glucuronide [periplasm] | several | - | - | -
Glucuronate transport in via proton symport Losartan-N1-glucuronide, periplasmatic | H+ [periplasm] + Losartan-N1-glucuronide [periplasm] -> H+ [cytosol] + Losartan-N1-glucuronide [cytosol] | several | - | - | -
Losartan-M4 (glucuronide derivative) diffusion extracellular to periplasm | Losartan-M4 (glucuronide derivative) [extracellular space] <-> Losartan-M4 (glucuronide derivative) [periplasm] | several | - | - | -
Glucuronate transport in via proton symport Losartan-M4 (glucuronide derivative), periplasmatic | H+ [periplasm] + Losartan-M4 (glucuronide derivative) [periplasm] -> H+ [cytosol] + Losartan-M4 (glucuronide derivative) [cytosol] | several | - | - | -
Losartan-N2-glucuronide / Losartan-M7 diffusion extracellular to periplasm | Losartan-N2-glucuronide / Losartan-M7 [extracellular space] <-> Losartan-N2-glucuronide / Losartan-M7 [periplasm] | several | - | - | -
Glucuronate transport in via proton symport Losartan-N2-glucuronide / Losartan-M7, periplasmatic | H+ [periplasm] + Losartan-N2-glucuronide / Losartan-M7 [periplasm] -> H+ [cytosol] + Losartan-N2-glucuronide / Losartan-M7 [cytosol] | several | - | - | -
beta-glucuronidase reaction product export Losartan, periplasmatic | Losartan [cytosol] -> Losartan [periplasm] | several | - | - | -
Losartan diffusion extracellular to periplasm | Losartan [extracellular space] <-> Losartan [periplasm] | several | - | - | -
Glycodeoxycholic Acid diffusion extracellular to periplasm | Glycodeoxycholic Acid [extracellular space] <-> Glycodeoxycholic Acid [periplasm] | several | - | - | -
Maltohexaose diffusion extracellular to periplasm | Maltohexaose [extracellular space] <-> Maltohexaose [periplasm] | several | - | - | -
maltohexaose transport via ABC system, periplasmatic | ATP [cytosol] + H2O [cytosol] + Maltohexaose [periplasm] -> ADP [cytosol] + H+ [cytosol] + Maltohexaose [cytosol] + phosphate [cytosol] | several | - | - | -
maltotriose diffusion extracellular to periplasm | maltotriose [extracellular space] <-> maltotriose [periplasm] | several | - | - | -
Maltotriose transport via ABC system, periplasmatic | ATP [cytosol] + H2O [cytosol] + maltotriose [periplasm] -> ADP [cytosol] + H+ [cytosol] + maltotriose [cytosol] + phosphate [cytosol] | several | 3.6.3 | - | -
Maltose diffusion extracellular to periplasm | Maltose [extracellular space] <-> Maltose [periplasm] | several | - | - | -
maltose transport via ABC system, periplasmatic | ATP [cytosol] + H2O [cytosol] + Maltose [periplasm] -> ADP [cytosol] + H+ [cytosol] + Maltose [cytosol] + phosphate [cytosol] | several | 3.6.3.19 | - | -
maltose transport via PEP:Pyr PTS, periplasmatic | Maltose [periplasm] + Phosphoenolpyruvate [cytosol] -> Maltose 6-phosphate [cytosol] + Pyruvate [cytosol] | several | - | - | -
(S)-malate(2-) diffusion extracellular to periplasm | L-malate [extracellular space] <-> L-malate [periplasm] | several | - | - | -
Malate transport via proton symport (2 H), periplasmatic | 2 H+ [periplasm] + L-malate [periplasm] -> 2 H+ [cytosol] + L-malate [cytosol] | several | - | - | -
L-malate reversible transport via proton symport, periplasmatic | H+ [periplasm] + L-malate [periplasm] <-> H+ [cytosol] + L-malate [cytosol] | several | - | - | -
D-Mannose 6-phosphate diffusion extracellular to periplasm | D-Mannose 6-phosphate [extracellular space] <-> D-Mannose 6-phosphate [periplasm] | several | - | - | -
Mannose-6-phosphate transport via phosphate antiport, periplasmatic | D-Mannose 6-phosphate [periplasm] + 2 phosphate [cytosol] -> D-Mannose 6-phosphate [cytosol] + 2 phosphate [periplasm] | several | - | - | -
mannotriose (beta-1,4) diffusion extracellular to periplasm | mannotriose (beta-1,4) [extracellular space] <-> mannotriose (beta-1,4) [periplasm] | several | - | - | -
mannotriose transport via ABC transporter, periplasmatic | ATP [cytosol] + H2O [cytosol] + mannotriose (beta-1,4) [periplasm] -> ADP [cytosol] + H+ [cytosol] + mannotriose (beta-1,4) [cytosol] + phosphate [cytosol] | several | - | - | -
D-Mannose diffusion extracellular to periplasm | D-Mannose [extracellular space] <-> D-Mannose [periplasm] | several | - | - | -
mannose transport via ABC transporter, periplasmatic | ATP [cytosol] + H2O [cytosol] + D-Mannose [periplasm] -> ADP [cytosol] + H+ [cytosol] + D-Mannose [cytosol] + phosphate [cytosol] | several | - | - | -
D-mannose transport via PEP:Pyr PTS, periplasmatic | D-Mannose [periplasm] + Phosphoenolpyruvate [cytosol] -> D-Mannose 6-phosphate [cytosol] + Pyruvate [cytosol] | several | - | - | -
Midazolam-Glucuronide diffusion extracellular to periplasm | Midazolam-Glucuronide [extracellular space] <-> Midazolam-Glucuronide [periplasm] | several | - | - | -
Glucuronate transport in via proton symport Midazolam-glucuronide, periplasmatic | H+ [periplasm] + Midazolam-Glucuronide [periplasm] -> H+ [cytosol] + Midazolam-Glucuronide [cytosol] | several | - | - | -
Midazolam Glucuronide diffusion extracellular to periplasm | Midazolam Glucuronide [extracellular space] <-> Midazolam Glucuronide [periplasm] | several | - | - | -
Glucuronate transport in via proton symport Midazolam Glucuronide, periplasmatic | H+ [periplasm] + Midazolam Glucuronide [periplasm] -> H+ [cytosol] + Midazolam Glucuronide [cytosol] | several | - | - | -
beta-glucuronidase reaction product export Midazolam, periplasmatic | Midazolam [cytosol] -> Midazolam [periplasm] | several | - | - | -
Midazolam diffusion extracellular to periplasm | Midazolam [extracellular space] <-> Midazolam [periplasm] | several | - | - | -
methanol diffusion extracellular to periplasm | methanol [extracellular space] <-> methanol [periplasm] | several | - | - | -
Methanol Diffusion, periplasmatic | methanol [periplasm] <-> methanol [cytosol] | several | - | - | -
L-methionyl-L-alanine diffusion extracellular to periplasm | L-methionyl-L-alanine [extracellular space] <-> L-methionyl-L-alanine [periplasm] | several | - | - | -
L-methionyl-L-alanine transport via ABC system, periplasmatic | ATP [cytosol] + H2O [cytosol] + L-methionyl-L-alanine [periplasm] -> ADP [cytosol] + H+ [cytosol] + L-methionyl-L-alanine [cytosol] + phosphate [cytosol] | several | - | - | -
L-methionine-R-sulfoxide diffusion extracellular to periplasm | L-methionine-R-sulfoxide [extracellular space] <-> L-methionine-R-sulfoxide [periplasm] | several | - | - | -
L-methionine R-oxide transport via ABC system, periplasmatic | ATP [cytosol] + H2O [cytosol] + L-methionine-R-sulfoxide [periplasm] -> ADP [cytosol] + H+ [cytosol] + L-methionine-R-sulfoxide [cytosol] + phosphate [cytosol] | several | - | - | -
L-Methionine Sulfoxide diffusion extracellular to periplasm | L-Methionine Sulfoxide [extracellular space] <-> L-Methionine Sulfoxide [periplasm] | several | - | - | -
L-methionine S-oxide transport via ABC system, periplasmatic | ATP [cytosol] + H2O [cytosol] + L-Methionine Sulfoxide [periplasm] -> ADP [cytosol] + H+ [cytosol] + L-Methionine Sulfoxide [cytosol] + phosphate [cytosol] | several | - | - | -
D-Methionine diffusion extracellular to periplasm | D-Methionine [extracellular space] <-> D-Methionine [periplasm] | several | - | - | -
D-methionine transport via ABC system, periplasmatic | ATP [cytosol] + H2O [cytosol] + D-Methionine [periplasm] -> ADP [cytosol] + H+ [cytosol] + D-Methionine [cytosol] + phosphate [cytosol] | several | - | - | -
L-methionine diffusion extracellular to periplasm | L-methionine [extracellular space] <-> L-methionine [periplasm] | several | - | - | -
L-methionine transport via ABC system, periplasmatic | ATP [cytosol] + H2O [cytosol] + L-methionine [periplasm] -> ADP [cytosol] + H+ [cytosol] + L-methionine [cytosol] + phosphate [cytosol] | several | - | - | -
magnesium diffusion extracellular to periplasm | magnesium [extracellular space] <-> magnesium [periplasm] | several | - | - | -
magnesium transport via ABC system, periplasmatic | ATP [cytosol] + H2O [cytosol] + magnesium [periplasm] -> ADP [cytosol] + H+ [cytosol] + magnesium [cytosol] + phosphate [cytosol] | several | - | - | -
magnesium transport in/out via permease (no H+), periplasmatic | magnesium [cytosol] <-> magnesium [periplasm] | several | - | - | -
Misonidazole Glucuronide diffusion extracellular to periplasm | Misonidazole Glucuronide [extracellular space] <-> Misonidazole Glucuronide [periplasm] | several | - | - | -
Glucuronate transport in via proton symport Misonidazole Glucuronide, periplasmatic | H+ [periplasm] + Misonidazole Glucuronide [periplasm] -> H+ [cytosol] + Misonidazole Glucuronide [cytosol] | several | - | - | -
beta-glucuronidase reaction product export Misonidazole, periplasmatic | Misonidazole [cytosol] -> Misonidazole [periplasm] | several | - | - | -
Misonidazole diffusion extracellular to periplasm | Misonidazole [extracellular space] <-> Misonidazole [periplasm] | several | - | - | -
Menaquinone Secretion/ Uptake (Menaquinone 8), periplasmatic | Menaquinone 8 [cytosol] <-> Menaquinone 8 [periplasm] | several | - | - | -
Menaquinone 8 diffusion extracellular to periplasm | Menaquinone 8 [extracellular space] <-> Menaquinone 8 [periplasm] | several | - | - | -
Mn2+ diffusion extracellular to periplasm | Mn2+ [extracellular space] <-> Mn2+ [periplasm] | several | - | - | -
manganese transport via ABC system, periplasmatic | ATP [cytosol] + H2O [cytosol] + Mn2+ [periplasm] -> ADP [cytosol] + H+ [cytosol] + Mn2+ [cytosol] + phosphate [cytosol] | several | - | - | -
manganese transport in via proton symport, periplasmatic | H+ [periplasm] + Mn2+ [periplasm] -> H+ [cytosol] + Mn2+ [cytosol] | several | - | - | -
D-Mannitol diffusion extracellular to periplasm | D-Mannitol [extracellular space] <-> D-Mannitol [periplasm] | several | - | - | -
mannitol transport via PEP:Pyr PTS, periplasmatic | D-Mannitol [periplasm] + Phosphoenolpyruvate [cytosol] -> D-Mannitol 1-phosphate [cytosol] + Pyruvate [cytosol] | several | - | - | -
3-(n-Morpholino)Propanesulfonic Acid diffusion extracellular to periplasm | 3-(n-Morpholino)Propanesulfonic Acid [extracellular space] <-> 3-(n-Morpholino)Propanesulfonic Acid [periplasm] | several | - | - | -